Arginine and proline metabolism in Moraxella catarrhalis
Subsystem of 480.345 (emmamglass/PATHGENN), a genome-scale metabolic model of Moraxella catarrhalis. It holds 22 reactions and 16 genes.
The model file names no subsystems; reactions are grouped by the subsystem or pathway that their identifiers have in BiGG, VMH, KEGG or MetaCyc, so a group may be only a fragment of its pathway.
Gene identifiers with a prefix, such as mcat:MC25239_01541, appear to be sequence matches in KEGG and can belong to other species.

1. 1-pyrroline-5-carboxylate reductase (rxn38909_c), EC 1.5.1.2
   L-Proline + NADP ⇌ 1-Pyrroline-5-carboxylate + NADPH + 2 H+  (cytosol)
   Genes: mcat:MC25239_01541

2. 1-pyrroline-5-carboxylate reductase (rxn38910_c), EC 1.5.1.2
   NAD + L-Proline ⇌ NADH + 2 H+ + 1-Pyrroline-5-carboxylate  (cytosol)
   Genes: mcat:MC25239_01541

3. HPROa (rxn30397_c), EC 1.5.1.2
   trans-4-Hydroxy-L-proline + NAD ⇌ 3-Hydroxy-L-1-pyrroline-5-carboxylate + NADH + 2 H+  (cytosol)
   Genes: mcat:MC25239_01541

4. L-hydroxyproline dehydrogenase (NADP) (rxn30398_c), EC 1.5.1.2
   NADP + trans-4-Hydroxy-L-proline ⇌ NADPH + 2 H+ + 3-Hydroxy-L-1-pyrroline-5-carboxylate  (cytosol)
   Genes: mcat:MC25239_01541

5. Carboxynorspermidine:Nadp+ Oxidoreductase (rxn15948_c), EC 1.5.1.-, 1.5.1.43
   NADPH + H+ + L-Aspartate4-semialdehyde + 1,3-Propanediamine ⇌ (2S)-2-amino-4-[(3-aminopropyl)amino]butanoate + H2O + NADP  (cytosol)
   Genes: pin:Ping_2289

6. carboxynorspermidine carboxy-lyase (norspermidine-forming) (rxn15950_c), EC 4.1.1.-, 4.1.1.96
   H+ + (2S)-2-amino-4-[(3-aminopropyl)amino]butanoate → Bis(3-aminopropyl)amine + CO2  (cytosol)
   Genes: mcat:MC25239_00906

7. 4-Guanidinobutanamide amidohydrolase (rxn38142_c), EC 3.5.1.4
   4-Guanidinobutanamide + H2O → 4-Guanidinobutanoate + NH3  (cytosol)
   Genes: vei:Veis_0353 or lagg:B0E33_10030

8. L-erythro-4-Hydroxyglutamate:NAD+ oxidoreductase (rxn03424_c), EC 1.5.1.12, 1.5.99.8
   4-Hydroxy-L-glutamate + NADH + 2 H+ ⇌ L-4-Hydroxyglutamatesemialdehyde + H2O + NAD  (cytosol)
   Genes: mct:MCR_0915

9. ARGINASE-RXN (rxn31988_c), EC 3.5.3.1
   H2O + L-Arginine ⇌ Urea + Ornithine  (cytosol)
   Genes: mct:MCR_1882

10. L-Ornithine:2-oxo-acid aminotransferase (rxn33315_c), EC 2.6.1.13
   Ornithine + 2-Oxoglutarate ⇌ L-Glutamate5-semialdehyde + L-Glutamate  (cytosol)
   Genes: mcs:DR90_97

11. L-Glutamate 5-semialdehyde:NAD+ oxidoreductase (rxn33820_c), EC 1.2.1.88, 1.5.1.12
   H2O + NAD + L-Glutamate5-semialdehyde ⇌ NADH + L-Glutamate + 2 H+  (cytosol)
   Genes: mct:MCR_0915

12. Amino-Acid N-Acetyltransferase (rxn33610_c), EC 2.3.1.1
   Acetyl-CoA + L-Glutamate → CoA + H+ + N-Acetyl-L-glutamate  (cytosol)
   Genes: mct:MCR_0115 or cmb:CSW64_07230

13. ACETYLGLUTKIN-RXN (rxn30332_c), EC 2.7.2.8
   N-Acetyl-L-glutamate + ATP ⇌ ADP + n-acetylglutamyl-phosphate  (cytosol)
   Genes: mcat:MC25239_01232

14. N-Acetyl-G-Glutamyl-Phosphate Reductase, Irreversible, Mitochondrial (rxn30339_c), EC 1.2.1.38
   n-acetylglutamyl-phosphate + NADPH + H+ ⇌ 2-Acetamido-5-oxopentanoate + NADP + Phosphate  (cytosol)
   Genes: azi:AzCIB_0934

15. 2-N-acetyl-L-ornithine:2-oxoglutarate 5-aminotransferase (rxn30089_c), EC 2.6.1.11
   N-Acetylornithine + 2-Oxoglutarate ⇌ L-Glutamate + 2-Acetamido-5-oxopentanoate  (cytosol)
   Genes: mboi:DQF64_06755

16. Carbamoyl-phosphate:L-ornithine carbamoyltransferase (rxn28051_c), EC 2.1.3.3
   Carbamoylphosphate + Ornithine → Citrulline + Phosphate + H+  (cytosol)
   Genes: mct:MCR_0861

17. Ornithine Decarboxylase (rxn31977_c), EC 4.1.1.17
   Ornithine + H+ → CO2 + Putrescine  (cytosol)
   Genes: mct:MCR_0011

18. Carboxyspermidine:Nadp+ Oxidoreductase (rxn15947_c), EC 1.5.1.-, 1.5.1.43
   Putrescine + NADPH + H+ + L-Aspartate4-semialdehyde ⇌ (2S)-2-amino-5-[(3-aminopropyl)amino]pentanoate + H2O + NADP  (cytosol)
   Genes: pin:Ping_2289

19. carboxyspermidine carboxy-lyase (spermidine-forming) (rxn15949_c), EC 4.1.1.-, 4.1.1.96
   H+ + (2S)-2-amino-5-[(3-aminopropyl)amino]pentanoate → CO2 + Spermidine  (cytosol)
   Genes: mcat:MC25239_00906

20. N4-Acetylaminobutanal:NAD+ oxidoreductase (rxn33696_c), EC 1.2.1.3
   N4-Acetylaminobutanal + H2O + NAD ⇌ 4-Acetamidobutanoate + NADH + 2 H+  (cytosol)
   Genes: sld:T261_0279

21. 4-Aminobutyraldehyde:NAD+ oxidoreductase (rxn33132_c), EC 1.2.1.3
   4-Aminobutanal + H2O + NADP ⇌ GABA + NADPH + 2 H+  (cytosol)
   Genes: sld:T261_0279

22. 1-pyrroline dehydrogenase (rxn30209_c), EC 1.2.1.-, 1.2.1.19, 1.2.1.3
   H2O + NAD + 4-Aminobutanal ⇌ NADH + 2 H+ + GABA  (cytosol)
   Genes: sld:T261_0279